# DNA replication - Candidate division Kazan bacterium GW2011_GWA1_50_15
KEGG pathway bgw03030
Organism: Candidate division Kazan bacterium GW2011_GWA1_50_15 (Prokaryotes > Bacteria > Bacteria incertae sedis > Bacteria candidate phyla)
The steps and any description are KEGG's general ones. This genome's genes are matched to them by orthology.
Class: Genetic Information Processing > Replication and repair

Genes
dnaE (VE98_C0001G0579): polymerase III alpha subunit protein [K02337; EC 2.7.7.7]
VE98_C0001G0168: polymerase III subunit gamma and tau, DNA polymerase III subunit gamma/tau protein [K02343; EC 2.7.7.7]
VE98_C0001G0081: polymerase III subunit delta' protein [K02341; EC 2.7.7.7]
VE98_C0001G0529: hypothetical protein [K02340; EC 2.7.7.7]
VE98_C0001G0544: polymerase III, beta subunit protein [K02338; EC 2.7.7.7]
VE98_C0001G0169: Replicative DNA helicase [K02314; EC 5.6.2.3]
VE98_C0001G0006: primase, DNA primase protein [K02316; EC 2.7.7.101]
VE98_C0001G0594: single-strand binding protein, single-strand DNA-binding protein [K03111]
VE98_C0001G0426: ribonuclease H, putative phosphoglycerate mutase [K03469; EC 3.1.26.4]
VE98_C0001G0582: Ribonuclease H, ribonuclease HII [K03470; EC 3.1.26.4]
ligA (VE98_C0001G0224): NAD-dependent DNA ligase, DNA ligase (NAD+) [K01972; EC 6.5.1.2]
